Model Exported from COBRA Toolbox (emilpaulitz/PCM): MetaCyc:cyanide detoxification I
Organism: an organism or community that the file does not name
3 reactions.

- H2O, water + 3-Cyano-L-alanine + 0.447825 prot_standard → L-Asparagine in the chloroplast. L-asparagine hydro-lyase (3-cyanoalanine-forming) (EC 3.5.5.4, 4.2.1.65), no gene assigned. Evidence and GPR from Uniprot or BRENDA
- Cysteine + Hydrogen cyanide + 0.447825 prot_standard → H+, proton + 3-Cyano-L-alanine + Hydrosulfide in the chloroplast. L-cysteine hydrogen-sulfide-lyase (adding HCN) (EC 4.4.1.9), no gene assigned. Evidence and GPR from Uniprot or BRENDA
- H+, proton + 3-Cyano-L-alanine + Hydrosulfide + 0.447825 prot_standard → Cysteine + Hydrogen cyanide in the chloroplast. L-cysteine hydrogen-sulfide-lyase (adding HCN) (reversible) (EC 4.4.1.9), no gene assigned. Evidence and GPR from Uniprot or BRENDA